Exchange and demand reactions in an organism or community that the file does not name
Subsystem of SRR9275499.asm1 (Gibbons-Lab/2021_microbiome_course_data), a genome-scale metabolic model of an organism or community that the file does not name. It holds 230 reactions.

Boundary reactions, cytosol, leaves the system: 2-Octaprenyl-6-hydroxyphenol; P-Cresol; 4-hydroxy-5-methyl-3(2H)-furanone; Lipoate (protein bound).
Boundary reactions, extracellular space, both ways: (S)-Propane-1,2-diol; 1,5-Diaminopentane; 2,5-diketo-D-gluconate; 2-Aminoethylphosphonate; 2-Dehydro-D-gluconate; N 2 methyl 3 5 dinitrophenyl 4 methyl 3 5 dinitroaniline; 2 methylpropanoic acid; 2-Phosphoglycolate; N N bis 3 5 dinitrotolyl amine; 3 methylbutanoic acid; 3-Oxoadipate; 4-Aminobutanoate; 4-Amino-5-hydroxymethyl-2-methylpyrimidine; 4-Hydroxy-benzyl alcohol; 4-Hydroxybenzoate; Trans 4 Hydroxy L proline; 5'-deoxyribose; L-alanine-L-glutamate; Alpha L Arabinan; L-Cysteate; 3 hydroxy 5Z 8Z tetradecedienic acid; D-Arabitol; L Arabinitol; Acetoacetate; Acetaldehyde; N-Acetyl-D-glucosamine; N-Acetyl-D-mannosamine; R Acetoin; Acetamide; Adenine; 2-Oxoglutarate; Beta-Alanine; Ala L asp L; Ala L glu L; D-Alanine; L-Alanine; N-Acetyl-D-glucosamine(anhydrous)N-Acetylmuramic acid; L-Arabinose; Alpha-L-Arabinan (3 subunits); Arbutin 6-phosphate; Arbutin; L-Arginine; L-Ascorbate; L-Asparagine; Arsenite; L-Aspartate; Beta Alaninamide; Biotin; Benzyl alcohol; Calcium; Cellobiose; Cys Gly; Choline; Choline sulfate; Chsterol c; N,N'-diacetylchitobiose; Citrate; Chloride; CO2; Carbon monoxide; Coenzyme A; Co2+; Creatine cytosol; L-Carnitine; Creatinine; Copper; L-Cysteine; Decanoate (n-C10:0); Dextrin; Diacetyl; Deoxyribose; 1-deoxy-D-xylulose; Enterochelin; Ethanolamine; Fe2+; Iron (Fe3+); Fe(III)dicitrate; Ferrypyoverdine P putida KT2440 specific; Fe-enterobactin; Folate; N-Formimidoyl-L-glutamate; D-Fructose; L-fuculose; Sn-Glycero-3-phosphocholine; Sn-Glycero-3-phosphoethanolamine; Glycerophosphoglycerol; Sn-Glycero-3-phospho-1-inositol; Glycerophosphoserine; Beta D-Galactose; D-Galactose; Galactitol; D-Glucosamine; Glycolaldehyde; D-Glucose; Alpha D-glucose; D-Glucarate; L-Glutamine; L-Glutamate; Beta-1,3/1,4-glucan (Barley, n=4, Glc beta1->3,4 Glc); Beta-1,3/1,4-glucan (Barley, n=6, Glc beta1->3,4 Glc); Glutarate; Gly asn L; Gly asp L; Glycine; Gly glu L; Gly pro L C7H12N2O3; D-Glyceraldehyde; Glycine betaine; Glycerol 3-phosphate; Glycerol; Glycolate; Reduced glutathione; Guanine; Hydrogen; H2O; Hydrogen sulfide; H+; Bicarbonate; Hexanesulfonate; 3-[(3aS,4S,5R,7aS)-5-hydroxy-7a-methyl-1-oxo-octahydro-1H-indene-4-carboxylate; L-Histidine; L-Homoserine; Hexanoate (n-C6:0); Hypoxanthine; Isobutanol; Isocitrate; L-Isoleucine; Indole 3 acetate; Myo-Inositol; Iron bound extracellular staphyloferrin A; Iron bound extracellular staphyloferrin B; Potassium; Lactose; L-Leucine; Lipoate; Laminaribiose; L-Lysine; D-Malate; L-Malate; Maltose; Maltoheptaose; Maltohexaose; Maltotriose; Maltotetraose; D-Mannose; Mannobiose (beta-1,4); Mannotriose (beta-1,4); Melibiose; Met L ala L C8H16N2O3S; D-Methionine.
Boundary reactions, extracellular space, both ways: L-Methionine; L methionine R oxide; L Methionine S oxide; L-methionine-R-sulfoxide; L-Methionine Sulfoxide; Magnesium; S-Methyl-L-methionine; Manganese; D-Mannitol 1-phosphate; D-Mannitol; Molybdate; Methanesulfonate; Nicotinamide; Ammonium; Nitrite; Nitrate; O2; Octanoate (n-C8:0); Ornithine; Oxalate; Phenylacetaldehyde; Phenylethyl alcohol; Phenethylamine; L-Phenylalanine; Protoheme; Phosphate; Propionate (n-C3:0); Propanoyl phosphate; Diphosphate; L-Proline; Proline-histidine-glutamine tripeptide; Putrescine; Pyoverdine P putida specific; Raffinose; Ribitol; D-Ribose; Riboflavin C17H20N4O6; L-Rhamnose; Sulfur; Salmochelin-S4; Salmochelin-S4-Fe-III; D-Sorbitol; Selenate; D-Serine; L-Serine; Serine-glutamine-glycine tripeptide; Shikimate; Selenite; Sulfite; Sulfate; Spermidine; Staphyloferrin A; Staphyloferrin B; Sucrose; L-tartrate; Taurine; Tetrathionate; Thiamin; L-Threonine; 2 4 6 Trinitrotoluene; Trehalose; L-Tryptophan; Thiosulfate; L-Tyrosine; Undecaprenyl diphosphate; Undecaprenyl phosphate; Uracil; Urate; Urea; L-Valine; Xanthine; Xylotriose; D-Xylose; Xylan (4 backbone units, 1 glcur side chain); Xylobiose; Zinc.